SRR9205586.asm1 (Gibbons-Lab/2021_microbiome_course_data): Nucleotide Salvage Pathway
Organism: an organism or community that the file does not name
118 reactions and 58 genes.
The model file names no subsystems; reactions are grouped by the subsystem or pathway that their identifiers have in BiGG, VMH, KEGG or MetaCyc, so a group may be only a fragment of its pathway.

reaction | equation | compartment | EC | gene rule | PMID
3NTD4pp: 3'-nucleotidase (CMP) (periplasm) | 3 CMP + H2O => Cytidine + Phosphate | periplasm | 3.1.3.6 | k141_30_123 | -
3NTD7pp: 3'-nucleotidase (AMP) (periplasm) | 3 AMP + H2O => Adenosine + Phosphate | periplasm | 3.1.3.6 | k141_30_123 | -
ADK1: Adenylate kinase | AMP + ATP <=> 2 ADP | cytosol | 2.7.4.3 | k141_67_58 | -
ADK3: Adentylate kinase (GTP) | AMP + GTP <=> ADP + GDP | cytosol | 2.7.4.10, 2.7.4.4 | k141_67_58 | -
ADNCYC: Adenylate cyclase | ATP => CAMP + Diphosphate | cytosol | 4.6.1.1 | - | -
PDE1: 3',5'-cyclic-nucleotide phosphodiesterase | CAMP + H2O => AMP + H+ | cytosol | 3.1.4.17, 3.1.4.53 | k141_77_71 | -
ADPRDP: ADPribose diphosphatase | ADPribose + H2O => AMP + 2 H+ + Alpha-D-Ribose 5-phosphate | cytosol | 3.6.1.13 | k141_58_288 | -
AMPN: AMP nucleosidase | AMP + H2O => Adenine + Alpha-D-Ribose 5-phosphate | cytosol | 3.2.2.4 | k141_0_10 | -
ADPT: Adenine phosphoribosyltransferase | Adenine + 5-Phospho-alpha-D-ribose 1-diphosphate => AMP + Diphosphate | cytosol | 2.4.2.7, 2.4.2.8 | k141_5_87 or k141_62_46 or k141_67_59 or k141_88_296 | -
PUNP1: Purine-nucleoside phosphorylase (Adenosine) | Adenosine + Phosphate <=> Adenine + Alpha-D-Ribose 1-phosphate | cytosol | 2.4.2.1 | k141_31_95 or k141_71_74 | -
PUNP2: Purine-nucleoside phosphorylase (Deoxyadenosine) | Deoxyadenosine + Phosphate <=> 2-Deoxy-D-ribose 1-phosphate + Adenine | cytosol | 2.4.2.1 | k141_31_95 or k141_71_74 | -
DURIPP: Deoxyuridine phosphorylase | Deoxyuridine + Phosphate <=> 2-Deoxy-D-ribose 1-phosphate + Uracil | cytosol | 2.4.2.1, 2.4.2.2, 2.4.2.3, 2.4.2.4 | k141_31_95 or k141_71_74 | -
PUNP4: Purine-nucleoside phosphorylase (Deoxyguanosine) | Deoxyguanosine + Phosphate <=> 2-Deoxy-D-ribose 1-phosphate + Guanine | cytosol | 2.4.2.1, 2.4.2.4 | k141_31_95 or k141_71_74 | -
PUNP6: Purine-nucleoside phosphorylase (Deoxyinosine) | Deoxyinosine + Phosphate <=> 2-Deoxy-D-ribose 1-phosphate + Hypoxanthine | cytosol | 2.4.2.1, 2.4.2.4 | k141_31_95 or k141_71_74 | -
TMDPP: Thymidine phosphorylase | Phosphate + Thymidine <=> 2-Deoxy-D-ribose 1-phosphate + Thymine | cytosol | 2.4.2.2, 2.4.2.4 | k141_71_74 | -
HXPRT: Hypoxanthine phosphoribosyltransferase (Hypoxanthine) | Hypoxanthine + 5-Phospho-alpha-D-ribose 1-diphosphate => IMP + Diphosphate | cytosol | 2.4.2.8 | k141_67_59 | -
NTD11: 5'-nucleotidase (IMP) | H2O + IMP => Inosine + Phosphate | cytosol | 3.1.3.5, 3.1.3.99 | k141_30_123 | -
PUNP5: Purine-nucleoside phosphorylase (Inosine) | Inosine + Phosphate <=> Hypoxanthine + Alpha-D-Ribose 1-phosphate | cytosol | 2.4.2.1, 2.4.2.15 | k141_31_95 or k141_71_74 | -
PUNP3: Purine-nucleoside phosphorylase (Guanosine) | Guanosine + Phosphate <=> Guanine + Alpha-D-Ribose 1-phosphate | cytosol | 2.4.2.1, 2.4.2.15 | k141_31_95 or k141_71_74 | -
GUAD: Guanine deaminase | Guanine + H2O + H+ => Ammonium + Xanthine | cytosol | 3.5.4.3 | k141_39_38 | -
PUNP7: Purine-nucleoside phosphorylase (Xanthosine) | Phosphate + Xanthosine <=> Alpha-D-Ribose 1-phosphate + Xanthine | cytosol | 2.4.2.-, 2.4.2.1 | k141_71_74 | -
XPPT: Xanthine phosphoribosyltransferase | 5-Phospho-alpha-D-ribose 1-diphosphate + Xanthine => Diphosphate + Xanthosine 5'-phosphate | cytosol | 2.4.2.22, 2.4.2.8 | k141_5_87 or k141_67_59 | -
NTD10: 5'-nucleotidase (XMP) | H2O + Xanthosine 5'-phosphate => Phosphate + Xanthosine | cytosol | 3.1.3.5 | k141_30_123 or k141_88_57 | -
GUAPRT: Guanine phosphoribosyltransferase | Guanine + 5-Phospho-alpha-D-ribose 1-diphosphate => GMP + Diphosphate | cytosol | 2.4.2.22, 2.4.2.7, 2.4.2.8 | k141_62_46 or k141_67_59 or k141_88_296 | -
GK1: Guanylate kinase (GMP:ATP) | ATP + GMP <=> ADP + GDP | cytosol | 2.7.4.8 | k141_28_12 | -
NTD9: 5'-nucleotidase (GMP) | GMP + H2O => Guanosine + Phosphate | cytosol | 3.1.3.5 | k141_30_123 or k141_88_57 | -
DURADx: Dihydrouracil dehydrogenase (NAD) | 5,6-dihydrouracil + NAD+ <=> H+ + NADH + Uracil | cytosol | 1.3.1.1 | k141_42_15 | -
UPPRT: Uracil phosphoribosyltransferase | 5-Phospho-alpha-D-ribose 1-diphosphate + Uracil => Diphosphate + UMP | cytosol | 2.4.2.9 | k141_58_357 | -
NTD2: 5'-nucleotidase (UMP) | H2O + UMP => Phosphate + Uridine | cytosol | 3.1.3.5 | k141_30_123 or k141_88_57 | -
URIK1: Uridine kinase  ATPUridine | ATP + Uridine => ADP + H+ + UMP | cytosol | 2.7.1.213, 2.7.1.48 | k141_61_10 or k141_88_86 | -
UMPK: UMP kinase | ATP + UMP <=> ADP + UDP | cytosol | 2.7.4.14, 2.7.4.22, 2.7.4.4 | k141_28_126 or k141_42_17 or k141_78_97 or (k141_28_126 and k141_78_97) | -
URIK2: Uridine kinase (GTP:Uridine) | GTP + Uridine => GDP + H+ + UMP | cytosol | 2.7.1.48 | k141_61_10 or k141_88_86 | -
AP4AS: Ap4A synthetase | 2 ATP + H+ => P1,P4-Bis(5'-adenosyl) tetraphosphate + Diphosphate | cytosol | 2.7.7 | k141_66_167 or k141_78_284 | -
AP4AH: Ap4A hydrolase | P1,P4-Bis(5'-adenosyl) tetraphosphate + H2O => 2 ADP + 2 H+ | cytosol | 3.6.1.41 | - | -
ATPHs: ATP amine hydrolysis (spontaneous) | ATP + H2O + H+ => ITP + Ammonium | cytosol | 3.5.4.17, 3.5.4.18 | none (spontaneous) | -
ADK4: Adentylate kinase (ITP) | AMP + ITP <=> ADP + IDP | cytosol | - | k141_67_58 | -
NTP10: Nucleoside-triphosphatase (ITP) | H2O + ITP => H+ + IDP + Phosphate | cytosol | 3.6.1.5 | k141_78_87 | -
NTPP9: Nucleoside triphosphate pyrophosphorylase (itp) | H2O + ITP => H+ + IMP + Diphosphate | cytosol | 3.6.1.-, 3.6.1.8, 3.6.1.9 | k141_75_32 or k141_88_150 | -
CSND: Cytosine deaminase | Cytosine + H2O + H+ => Ammonium + Uracil | cytosol | 3.5.4.1 | k141_78_105 | -
CYTK1: Cytidylate kinase (CMP) | ATP + CMP <=> ADP + CDP | cytosol | 2.7.4.14, 2.7.4.25 | k141_28_126 or k141_42_17 | -
NDPK3: Nucleoside-diphosphate kinase (ATP:CDP) | ATP + CDP <=> ADP + CTP | cytosol | 2.7.4.6 | k141_30_221 or k141_67_58 | -
NTP5: Nucleoside-triphosphatase (CTP) | CTP + H2O => CDP + H+ + Phosphate | cytosol | 3.6.1.15, 3.6.1.5 | k141_78_87 | -
PYK4: Pyruvate kinase(4) | CDP + H+ + Phosphoenolpyruvate => CTP + Pyruvate | cytosol | 2.7.1.40 | k141_58_238 | -
NTPP4: Nucleoside triphosphate pyrophosphorylase (ctp) | CTP + H2O => CMP + H+ + Diphosphate | cytosol | 3.6.1.65, 3.6.1.8, 3.6.1.9 | k141_30_153 or k141_75_32 | -
RNTR3: Ribonucleoside triphosphate reductase  CTP | CTP + Reduced thioredoxin => DCTP + H2O + Oxidized thioredoxin | cytosol | 1.17.4.2 | k141_28_28 or k141_78_120 | -
DCTPD: DCTP deaminase | DCTP + H2O + H+ => DUTP + Ammonium | cytosol | 3.5.4.13 | k141_42_31 | -
DUTPDP: DUTP diphosphatase | DUTP + H2O => DUMP + H+ + Diphosphate | cytosol | 3.6.1.-, 3.6.1.23, 3.6.1.9 | k141_62_303 or k141_75_32 | -
NTD1: 5'-nucleotidase (dUMP) | DUMP + H2O => Deoxyuridine + Phosphate | cytosol | 3.1.3.5, 3.1.3.89 | k141_30_123 or k141_88_57 | -
DURIK1: Deoxyuridine kinase (ATP:Deoxyuridine) | ATP + Deoxyuridine => ADP + DUMP + H+ | cytosol | 2.7.1.145, 2.7.1.21 | k141_78_62 | -
TMDS: Thymidylate synthase | DUMP + 5,10-Methylenetetrahydrofolate => 7,8-Dihydrofolate + DTMP | cytosol | 2.1.1.45 | k141_28_105 | -
DTMPK: DTMP kinase | ATP + DTMP <=> ADP + DTDP | cytosol | 2.7.4.12, 2.7.4.13, 2.7.4.9 | - | -
NDPK4: Nucleoside-diphosphate kinase (ATP:dTDP) | ATP + DTDP <=> ADP + DTTP | cytosol | 2.7.4.6 | k141_30_221 or k141_67_58 | -
NTPP7: Nucleoside triphosphate pyrophosphorylase (dttp) | DTTP + H2O => DTMP + H+ + Diphosphate | cytosol | 3.6.1.19, 3.6.1.9 | k141_106_54 or k141_75_32 | -
NTD5: 5'-nucleotidase (dTMP) | DTMP + H2O => Phosphate + Thymidine | cytosol | 3.1.3.35, 3.1.3.5, 3.1.3.89 | k141_30_123 or k141_88_57 | -
TMDK1: Thymidine kinase (ATP:thymidine) | ATP + Thymidine => ADP + DTMP + H+ | cytosol | 2.7.1.145, 2.7.1.21 | k141_78_62 | -
URIDK2r: Uridylate kinase (dUMP) | ATP + DUMP <=> ADP + DUDP | cytosol | 2.7.4.13, 2.7.4.4, 2.7.4.9 | k141_28_126 or k141_78_97 | -
NDPK6: Nucleoside-diphosphate kinase (ATP:dUDP) | ATP + DUDP <=> ADP + DUTP | cytosol | 2.7.4.6 | k141_30_221 or k141_67_58 | -
NDPK7: Nucleoside-diphosphate kinase (ATP:dCDP) | ATP + DCDP <=> ADP + DCTP | cytosol | 2.7.4.6 | k141_30_221 or k141_67_58 | -
NTPP3: Nucleoside triphosphate pyrophosphorylase (dctp) | DCTP + H2O => DCMP + H+ + Diphosphate | cytosol | 3.6.1.12, 3.6.1.65, 3.6.1.9 | k141_30_153 or k141_75_32 | -
CYTK2: Cytidylate kinase (dCMP) | ATP + DCMP <=> ADP + DCDP | cytosol | 2.7.4.13, 2.7.4.14, 2.7.4.25 | k141_28_126 | -
NTD3: 5'-nucleotidase (dCMP) | DCMP + H2O => Deoxycytidine + Phosphate | cytosol | 3.1.3.5, 3.1.3.89 | k141_30_123 or k141_88_57 | -
DCYTD: Deoxycytidine deaminase | Deoxycytidine + H2O + H+ => Deoxyuridine + Ammonium | cytosol | 3.5.4.5 | k141_42_31 | -
RNTR3c: Ribonucleoside-triphosphate reductase (CTP) (flavodoxin) | CTP + Flavodoxin (reduced) - obsolete => DCTP + Flavodoxin (oxidized) - obsolete + H2O | cytosol | - | k141_28_28 or (k141_28_28 and k141_39_33) or (k141_28_28 and k141_66_71) | -
RNDR3: Ribonucleoside-diphosphate reductase (CDP) | CDP + Reduced thioredoxin => DCDP + H2O + Oxidized thioredoxin | cytosol | 1.17.4.1 | k141_45_44 or k141_61_47 or k141_66_10 or k141_78_120 or k141_78_179 or (k141_45_44 and k141_61_47) or (k141_45_44 and k141_78_120) | -
DGUNC: Diguanylate cyclase | 2 GTP => Cyclic diguanosine monophosphate + 2 Diphosphate | cytosol | - | k141_23_30 or k141_51_11 or k141_66_281 or k141_66_78 or k141_74_44 | -
GTPH1: GTP diphosphohydrolase | GTP + 2 H2O => GMP + 2 H+ + 2 Phosphate | cytosol | 3.6.1.5 | k141_30_128 | -
GTPHs: GTP amine hydrolysis (spontaneous) | GTP + H2O + H+ => Ammonium + XTP | cytosol | - | none (spontaneous) | -
NTPP11: Nucleoside triphosphate pyrophosphorylase (xtp) | H2O + XTP => H+ + Diphosphate + Xanthosine 5'-phosphate | cytosol | 3.6.1.-, 3.6.1.66 | k141_75_32 or k141_88_150 | -
GUACYC: Guanylate cyclase | GTP => 3',5'-Cyclic GMP + Diphosphate | cytosol | 4.6.1.1, 4.6.1.2 | k141_66_78 | -
PDE4: 3',5'-cyclic-nucleotide phosphodiesterase | 3',5'-Cyclic GMP + H2O => GMP + H+ | cytosol | 3.1.4.17, 3.1.4.35 | k141_77_71 | -
LDGUNPD: Linear diguanylate phosphodiesterase | 5-Phosphoguanylyl(3->5)guanosine + H2O => 2 GMP + H+ | cytosol | - | - | -
NDPK1: Nucleoside-diphosphate kinase (ATP:GDP) | ATP + GDP <=> ADP + GTP | cytosol | 2.7.4.6 | k141_30_221 or k141_67_58 | -
NDPK2: Nucleoside-diphosphate kinase (ATP:UDP) | ATP + UDP <=> ADP + UTP | cytosol | 2.7.4.6 | k141_30_221 or k141_67_58 | -
NTPP8: Nucleoside triphosphate pyrophosphorylase (utp) | H2O + UTP => H+ + Diphosphate + UMP | cytosol | 3.6.1.8, 3.6.1.9 | k141_106_54 or k141_75_32 | -
RNTR4: Ribonucleoside triphosphate reductase  UTP | Reduced thioredoxin + UTP => DUTP + H2O + Oxidized thioredoxin | cytosol | 1.17.4.2 | k141_28_28 or k141_78_120 | -
RNTR4c: Ribonucleoside-triphosphate reductase (UTP) (flavodoxin) | Flavodoxin (reduced) - obsolete + UTP => DUTP + Flavodoxin (oxidized) - obsolete + H2O | cytosol | - | k141_28_28 or (k141_28_28 and k141_39_33) or (k141_28_28 and k141_66_71) | -
NNATr: Nicotinate-nucleotide adenylyltransferase | ATP + H+ + Nicotinate D-ribonucleotide <=> Deamino-NAD+ + Diphosphate | cytosol | 2.7.7.1, 2.7.7.18 | k141_28_11 | -
NTD10pp: 5'-nucleotidase (XMP) | H2O + Xanthosine 5'-phosphate => Phosphate + Xanthosine | periplasm | 3.1.3.5 | k141_88_57 | -
NTD12pp: 5'-nucleotidase (dIMP) (periplasm) | DIMP C10H12N4O7P + H2O => Deoxyinosine + Phosphate | periplasm | - | k141_88_57 | -
NTD1pp: 5'-nucleotidase (dUMP) | DUMP + H2O => Deoxyuridine + Phosphate | periplasm | 3.1.3.5, 3.1.3.89 | k141_88_57 | -
NTD2pp: 5'-nucleotidase (UMP) | H2O + UMP => Phosphate + Uridine | periplasm | 3.1.3.5 | k141_88_57 | -
NTD3pp: 5'-nucleotidase (dCMP) | DCMP + H2O => Deoxycytidine + Phosphate | periplasm | 3.1.3.5, 3.1.3.89 | k141_88_57 | -
NTD4: 5'-nucleotidase (CMP) | CMP + H2O => Cytidine + Phosphate | cytosol | 3.1.3.5, 3.1.3.91 | k141_30_123 or k141_88_57 | -
CYTDK1: ATP:cytidine 5'-phosphotransferase | ATP + Cytidine => ADP + CMP + H+ | cytosol | 2.7.1.213, 2.7.1.48 | k141_61_10 or k141_88_86 | -
CYTDK2: Cytidine kinase (GTP) | Cytidine + GTP => CMP + GDP + H+ | cytosol | 2.7.1.213, 2.7.1.48 | k141_61_10 or k141_88_86 | -
NTD5pp: 5'-nucleotidase (dTMP) | DTMP + H2O => Phosphate + Thymidine | periplasm | 3.1.3.35, 3.1.3.5, 3.1.3.89 | k141_88_57 | -
NTD6pp: 5'-nucleotidase (dAMP) | DAMP + H2O => Deoxyadenosine + Phosphate | periplasm | 3.1.3.5, 3.1.3.89 | k141_88_57 | -
NTD7: 5'-nucleotidase (AMP) | AMP + H2O => Adenosine + Phosphate | cytosol | 3.1.3.5 | k141_30_123 or k141_88_57 | -
ADA: Adenosine deaminase | Adenosine + H2O + H+ => Inosine + Ammonium | cytosol | 3.5.4.4 | k141_78_105 | -
ADNK1: Adenosine kinase | Adenosine + ATP => ADP + AMP + H+ | cytosol | 2.7.1.20, 2.7.1.74 | k141_58_347 or k141_67_58 | -
NTD8pp: 5'-nucleotidase (dGMP) | DGMP + H2O => Deoxyguanosine + Phosphate | periplasm | 3.1.3.5, 3.1.3.89 | k141_88_57 | -
NTP3: Nucleoside-triphosphatase (GTP) | GTP + H2O => GDP + H+ + Phosphate | cytosol | 3.6.1.15, 3.6.1.5, 3.6.5.1, 3.6.5.2, 3.6.5.3, 3.6.5.4, 3.6.5.5, 3.6.5.6 | k141_19_52 or k141_30_108 or k141_62_356 or k141_78_80 or k141_78_87 or (k141_19_52 and k141_19_64 and k141_78_157 and k141_88_150) | -
NTPP2: Nucleoside triphosphate pyrophosphorylase (gtp) | GTP + H2O => GMP + H+ + Diphosphate | cytosol | 3.6.1.-, 3.6.1.8, 3.6.1.9 | k141_58_288 or k141_75_32 | -
NTPP6: Nucleoside triphosphate pyrophosphorylase (atp) | ATP + H2O => AMP + H+ + Diphosphate | cytosol | 3.6.1.8, 3.6.1.9 | k141_75_32 | -
NTPTP2: Nucleoside triphosphate tripolyhydrolase | GTP + H2O => Guanosine + Inorganic triphosphate | cytosol | - | k141_62_304 | -
PYK2: Pyruvate kinase(2) | H+ + Phosphoenolpyruvate + UDP => Pyruvate + UTP | cytosol | 2.7.1.40 | k141_58_238 | -
PYK3: Pyruvate kinase(3) | GDP + H+ + Phosphoenolpyruvate => GTP + Pyruvate | cytosol | 2.7.1.40 | k141_58_238 | -
RNDR1: Ribonucleoside-diphosphate reductase (ADP) | ADP + Reduced thioredoxin => DADP + H2O + Oxidized thioredoxin | cytosol | 1.17.4.1 | k141_45_44 or k141_61_47 or k141_66_10 or k141_78_120 or k141_78_179 or (k141_45_44 and k141_61_47) or (k141_45_44 and k141_78_120) | -
DADK: Deoxyadenylate kinase | ATP + DAMP <=> ADP + DADP | cytosol | 2.7.4.11, 2.7.4.13, 2.7.4.3 | k141_67_58 | -
NDPK8: Nucleoside-diphosphate kinase (ATP:dADP) | ATP + DADP <=> ADP + DATP | cytosol | 2.7.4.6 | k141_30_221 or k141_67_58 | -
DATPHs: DATP amine hydrolysis (spontaneous) | DATP + H2O + H+ => DITP(4-) + Ammonium | cytosol | - | none (spontaneous) | -
NTP11: Nucleoside-triphosphatase (dITP) | DITP(4-) + H2O => DIDP; 2'-deoxyinosine-5'-diphosphate(3-) + H+ + Phosphate | cytosol | - | k141_88_150 | -
NTPP10: Nucleoside triphosphate pyrophosphorylase (ditp) | DITP(4-) + H2O => DIMP C10H12N4O7P + H+ + Diphosphate | cytosol | 3.6.1.-, 3.6.1.66 | k141_75_32 or k141_88_150 | -
NTD12: 5'-nucleotidase (dIMP) | DIMP C10H12N4O7P + H2O => Deoxyinosine + Phosphate | cytosol | - | k141_30_123 | -
NTPP5: Nucleoside triphosphate pyrophosphorylase (datp) | DATP + H2O => DAMP + H+ + Diphosphate | cytosol | 3.6.1.19, 3.6.1.9 | k141_75_32 | -
NTD6: 5'-nucleotidase (dAMP) | DAMP + H2O => Deoxyadenosine + Phosphate | cytosol | 3.1.3.5, 3.1.3.89 | k141_30_123 or k141_88_57 | -
DADA: Deoxyadenosine deaminase | Deoxyadenosine + H2O + H+ => Deoxyinosine + Ammonium | cytosol | 3.5.4.4 | k141_78_105 | -
RNDR2: Ribonucleoside-diphosphate reductase (GDP) | GDP + Reduced thioredoxin => DGDP + H2O + Oxidized thioredoxin | cytosol | 1.17.4.1 | k141_45_44 or k141_61_47 or k141_66_10 or k141_78_120 or k141_78_179 or (k141_45_44 and k141_61_47) or (k141_45_44 and k141_78_120) | -
DGK1: Deoxyguanylate kinase (dGMP:ATP) | ATP + DGMP <=> ADP + DGDP | cytosol | 2.7.4.12, 2.7.4.13, 2.7.4.8 | k141_28_12 | -
NDPK5: Nucleoside-diphosphate kinase (ATP:dGDP) | ATP + DGDP <=> ADP + DGTP | cytosol | 2.7.4.6 | k141_30_221 or k141_67_58 | -
NTPP1: Nucleoside triphosphate pyrophosphorylase (dgtp) | DGTP + H2O => DGMP + H+ + Diphosphate | cytosol | 3.6.1.-, 3.6.1.19, 3.6.1.9 | k141_58_288 or k141_75_32 | -
NTD8: 5'-nucleotidase (dGMP) | DGMP + H2O => Deoxyguanosine + Phosphate | cytosol | 3.1.3.5, 3.1.3.89 | k141_30_123 or k141_88_57 | -
NTPTP1: Nucleoside triphosphate tripolyhydrolase | DGTP + H2O => Deoxyguanosine + Inorganic triphosphate | cytosol | 3.1.5.1 | k141_62_304 | -
RNDR4: Ribonucleoside-diphosphate reductase (UDP) | Reduced thioredoxin + UDP => DUDP + H2O + Oxidized thioredoxin | cytosol | 1.17.4.1 | k141_45_44 or k141_61_47 or k141_66_10 or k141_78_120 or k141_78_179 or (k141_45_44 and k141_61_47) or (k141_45_44 and k141_78_120) | -
RNTR1: Ribonucleoside triphosphate reductase  ATP | ATP + Reduced thioredoxin => DATP + H2O + Oxidized thioredoxin | cytosol | 1.17.4.2 | k141_28_28 or k141_78_120 | -
RNTR1c: Ribonucleoside-triphosphate reductase (ATP) (flavodoxin) | ATP + Flavodoxin (reduced) - obsolete => DATP + Flavodoxin (oxidized) - obsolete + H2O | cytosol | - | k141_28_28 or (k141_28_28 and k141_39_33) or (k141_28_28 and k141_66_71) | -
RNTR2: Ribonucleoside triphosphate reductase  GTP | GTP + Reduced thioredoxin => DGTP + H2O + Oxidized thioredoxin | cytosol | 1.17.4.2 | k141_28_28 or k141_78_120 | -
RNTR2c: Ribonucleoside-triphosphate reductase (GTP) (flavodoxin) | Flavodoxin (reduced) - obsolete + GTP => DGTP + Flavodoxin (oxidized) - obsolete + H2O | cytosol | - | k141_28_28 or (k141_28_28 and k141_39_33) or (k141_28_28 and k141_66_71) | -